One subsystem of Path2Models BMID000000141024, a genome-scale metabolic model of Streptococcus pneumoniae (strain Taiwan19F-14): 35 reactions and 35 genes.
The model assigns no subsystems; reactions are grouped by the KEGG pathway of their KEGG reaction, so a group may be only a fragment of its pathway. Arrows are two-way because the pipeline did not curate directions.

- H(+) + L-glutamine zwitterion + ADP + phosphate <-> NH4(+) + ATP + L-glutamate in the intracellular. L-Glutamate:ammonia ligase (ADP-forming) (EC 6.3.1.2), encoded by SPT_0539 or MetaCyc_GI07_533_MONOMER.
- H2O + NADP(+) + L-glutamate <-> H(+) + NH4(+) + 2-oxoglutarate + NADPH in the intracellular. L-Glutamate:NADP+ oxidoreductase (deaminating) (EC 1.4.1.13, 1.4.1.2, 1.4.1.3, 1.4.1.4), encoded by SPT_0923 or MetaCyc_GI07_901_MONOMER.
- H2O + NAD(+) + L-glutamate <-> H(+) + NADH(2-) + NH4(+) + 2-oxoglutarate in the intracellular. L-glutamate:NAD+ oxidoreductase (deaminating) (EC 1.4.1.2, 1.4.1.3, 1.4.1.4), encoded by SPT_0923.
- 2-oxoglutarate + N(2)-acetyl-L-ornithine zwitterion <-> 2-acetamido-5-oxopentanoate + L-glutamate in the intracellular. N2-Acetyl-L-ornithine:2-oxoglutarate aminotransferase (EC 2.6.1.11), no gene assigned.
- H(+) + N-acetyl-L-gamma-glutamyl phosphate(3-) + NADPH <-> 2-acetamido-5-oxopentanoate + NADP(+) + phosphate in the intracellular. N-acetyl-L-glutamate-5-semialdehyde:NADP+ 5-oxidoreductase (phosphrylating) (EC 1.2.1.38), no gene assigned.
- 2 H(+) + (S)-1-pyrroline-5-carboxylate + NADPH <-> L-proline + NADP(+) in the intracellular. L-Proline:NADP+ 5-oxidoreductase (EC 1.5.1.2), encoded by SPT_1266 or MetaCyc_GI07_1231_MONOMER.
- H(+) + H(+) + NADPH + 1-pyrroline-3-hydroxy-5-carboxylate <-> NADP(+) + trans-4-hydroxy-L-proline zwitterion in the intracellular. trans-4-Hydroxy-L-proline:NADP+ 5-oxidoreductase (EC 1.5.1.12, 1.5.1.2), encoded by SPT_1266.
- H(+) + H(+) + NADH(2-) + 1-pyrroline-3-hydroxy-5-carboxylate <-> NAD(+) + trans-4-hydroxy-L-proline zwitterion in the intracellular. trans-4-Hydroxy-L-proline:NAD+ 5-oxidoreductase (EC 1.5.1.12, 1.5.1.2), encoded by SPT_1266.
- H(+) + FADH2 + 1-pyrroline-3-hydroxy-5-carboxylate <-> trans-4-hydroxy-L-proline zwitterion + FAD in the intracellular. trans-4-Hydroxy-L-proline:(acceptor) oxidoreductase (EC 1.5.-.-, 1.5.1.12, 1.5.99.8), encoded by SPT_1266.
- H(+) + H(+) + NADH(2-) + (S)-1-pyrroline-5-carboxylate <-> L-proline + NAD(+) in the intracellular. L-Proline:NAD+ 5-oxidoreductase (EC 1.5.1.2, 1.5.99.8), encoded by SPT_1266.
- H(+) + AH2 + (S)-1-pyrroline-5-carboxylate <-> L-proline + an oxidized electron acceptor in the intracellular. L-proline:(acceptor) oxidoreductase (EC 1.5.99.8), encoded by SPT_1266.
- H(+) + L-gamma-glutamyl phosphate(2-) + NADPH <-> L-glutamic 5-semialdehyde zwitterion + NADP(+) + phosphate in the intracellular. L-glutamate-5-semialdehyde:NADP+ 5-oxidoreductase (phosphorylating) (EC 1.2.1.41), encoded by SPT_1267 or MetaCyc_GI07_1232_MONOMER.
- H(+) + H2O + (S)-1-pyrroline-5-carboxylate <-> L-glutamic 5-semialdehyde zwitterion in the intracellular. R03314, no gene assigned.
- 4 H2O + 2 L-citrulline zwitterion + 2 nitric oxide + 3 NADP(+) <-> H(+) + 4 dioxygen + 3 NADPH + 2 L-argininium(1+) in the intracellular. L-Arginine,NADPH:oxygen oxidoreductase (nitric-oxide-forming) (EC 1.14.13.165, 1.14.13.39), encoded by SPT_2160.
- H(+) + L-argininium(1+) <-> CO(2) + agmatinium(2+) in the intracellular. L-arginine carboxy-lyase (agmatine-forming) (EC 4.1.1.19), encoded by SPT_1284 or MetaCyc_GI07_1250_MONOMER.
- H2O + agmatinium(2+) <-> N-carbamoylputrescinium(1+) + NH4(+) in the intracellular. Agmatine iminohydrolase (EC 3.5.3.12), encoded by SPT_1278 or MetaCyc_GI07_1243_MONOMER.
- 2 H(+) + N-carbamoylputrescinium(1+) + H2O <-> putrescine + CO(2) + NH4(+) in the intracellular. N-Carbamoylputrescine amidohydrolase (EC 3.5.1.53), encoded by SPT_1277 or MetaCyc_GI07_1242_MONOMER.
- 2 H(+) + carbamoyl phosphate(2-) + ADP <-> CO(2) + NH4(+) + ATP in the intracellular. ATP:carbamate phosphotransferase (EC 2.7.2.2), encoded by SPT_2162 or MetaCyc_GI07_2107_MONOMER.
- H(+) + carboxyspermidine <-> spermidine(3+) + CO(2) in the intracellular. carboxyspermidine carboxy-lyase (spermidine-forming) (EC 4.1.1.-, 4.1.1.96), encoded by SPT_1279.
- H(+) + carboxynorspermidine <-> CO(2) + bis(3-azaniumylpropyl)azanium in the intracellular. carboxynorspermidine carboxy-lyase (norspermidine-forming) (EC 4.1.1.-, 4.1.1.96), encoded by SPT_1279 or MetaCyc_GI07_1244_MONOMER.
- 3 H(+) + carbamoyl phosphate(2-) + 2 ADP + phosphate <-> CO(2) + NH4(+) + H2O + 2 ATP in the intracellular. Carbon-dioxide:ammonia ligase (ADP-forming,carbamate-phosphorylating) (EC 6.3.4.16), encoded by SPT_2162 or MetaCyc_GI07_1281_MONOMER.
- H(+) + S-adenosyl-L-methionine <-> CO(2) + S-adenosylmethioninaminium in the intracellular. S-adenosyl-L-methionine carboxy-lyase [(5-deoxy-5-adenosyl)(3-aminopropyl)methylsulfonium-forming] (EC 4.1.1.50), no gene assigned.
- H(+) + spermidine(3+) + 5'-S-methyl-5'-thioadenosine <-> putrescine + S-adenosylmethioninaminium in the intracellular. S-adenosylmethioninamine:putrescine 3-aminopropyltransferase (EC 2.5.1.16), encoded by SPT_1281 or MetaCyc_GI07_1246_MONOMER.
- H(+) + 5'-S-methyl-5'-thioadenosine + spermine(4+) <-> spermidine(3+) + S-adenosylmethioninaminium in the intracellular. S-adenosylmethioninamine:spermidine 3-aminopropyltransferase (EC 2.5.1.16, 2.5.1.22), encoded by SPT_1281 or MetaCyc_GI07_1246_MONOMER.
- H2O + L-argininium(1+) <-> NH4(+) + L-citrulline zwitterion in the intracellular. L-Arginine iminohydrolase (EC 3.5.3.15, 3.5.3.6), encoded by SPT_2160 or MetaCyc_GI07_2105_MONOMER.
- H(+) + diphosphate(3-) + AMP + (N(omega)-L-arginino)succinate(1-) <-> L-citrulline zwitterion + ATP + L-aspartate(1-) in the intracellular. L-Citrulline:L-aspartate ligase (AMP-forming) (EC 6.3.4.5), encoded by SPT_0147 or MetaCyc_GI07_146_MONOMER.
- H(+) + L-citrulline zwitterion + phosphate <-> L-ornithinium(1+) + carbamoyl phosphate(2-) in the intracellular. Carbamoyl-phosphate:L-ornithine carbamoyltransferase (EC 2.1.3.3), encoded by SPT_2161 or MetaCyc_GI07_2106_MONOMER.
- H2O + N(2)-acetyl-L-ornithine zwitterion <-> L-ornithinium(1+) + acetate in the intracellular. N2-Acetyl-L-ornithine amidohydrolase (EC 3.5.1.14, 3.5.1.16), encoded by MetaCyc_GI07_194_MONOMER.
- H2O + N-acetyl-L-citrullinate <-> L-citrulline zwitterion + acetate in the intracellular. N-acetyl-L-citrulline amidohydrolase (EC 3.5.1.16, 3.5.1.-), encoded by MetaCyc_GI07_194_MONOMER.
- H2O + L-glutamine zwitterion <-> NH4(+) + L-glutamate in the intracellular. L-Glutamine amidohydrolase (EC 1.4.1.13, 1.4.7.1, 3.5.1.2, 3.5.1.38, 4.3.3.6, 6.3.5.4, 6.3.5.5), encoded by SPT_0539 or MetaCyc_GI07_793_MONOMER or MetaCyc_GI07_1281_MONOMER or MetaCyc_GI07_929_MONOMER or MetaCyc_GI07_930_MONOMER.
- ATP + L-glutamate <-> L-gamma-glutamyl phosphate(2-) + ADP in the intracellular. ATP:L-glutamate 5-phosphotransferase (EC 2.7.2.11), encoded by SPT_1268 or MetaCyc_GI07_1233_MONOMER.
- H(+) + CoA + N-acetyl-L-glutamate(2-) <-> acetyl-CoA(4-) + L-glutamate in the intracellular. acetyl-CoA:L-glutamate N-acetyltransferase (EC 2.1.4.1, 2.3.1.1), no gene assigned.
- L-argininium(1+) + fumarate(2-) <-> (N(omega)-L-arginino)succinate(1-) in the intracellular. 2-(Nomega-L-arginino)succinate arginine-lyase (fumarate-forming) (EC 4.3.2.1), encoded by MetaCyc_GI07_94_MONOMER.
- pyruvate + glyoxylate <-> D-4-hydroxy-2-oxoglutarate in the intracellular. D-4-Hydroxy-2-oxoglutarate glyoxylate-lyase (EC 4.1.1.3, 4.1.2.14, 4.1.3.16), encoded by SPT_0366.
- ATP + N-acetyl-L-glutamate(2-) <-> N-acetyl-L-gamma-glutamyl phosphate(3-) + ADP in the intracellular. ATP:N-acetyl-L-glutamate 5-phosphotransferase (EC 2.7.2.8), no gene assigned.

Genes: SPT_2162, MetaCyc_GI07_2107_MONOMER, SPT_0147, MetaCyc_GI07_146_MONOMER, SPT_0923, MetaCyc_GI07_901_MONOMER, SPT_0539, MetaCyc_GI07_533_MONOMER, SPT_1281, MetaCyc_GI07_1246_MONOMER, SPT_2161, MetaCyc_GI07_2106_MONOMER, SPT_1266, MetaCyc_GI07_1231_MONOMER, SPT_0366, SPT_1284, MetaCyc_GI07_1250_MONOMER, SPT_1278, MetaCyc_GI07_1243_MONOMER, SPT_1277, MetaCyc_GI07_1242_MONOMER, SPT_1268, MetaCyc_GI07_1233_MONOMER, SPT_1267, MetaCyc_GI07_1232_MONOMER, SPT_2160, MetaCyc_GI07_2105_MONOMER, SPT_1279, MetaCyc_GI07_1244_MONOMER, MetaCyc_GI07_793_MONOMER, MetaCyc_GI07_1281_MONOMER, MetaCyc_GI07_929_MONOMER, MetaCyc_GI07_930_MONOMER, MetaCyc_GI07_194_MONOMER, MetaCyc_GI07_94_MONOMER

Subsystem: Arginine and proline metabolism